One subsystem of SRR9275450.asm1 (Gibbons-Lab/2021_microbiome_course_data), a genome-scale metabolic model of an organism or community that the file does not name: 4 reactions and 3 genes.
The model file names no subsystems; reactions are grouped by the subsystem or pathway that their identifiers have in BiGG, VMH, KEGG or MetaCyc, so a group may be only a fragment of its pathway.

1. DCTP deaminase, EC 3.5.4.13
   CTP + H2O + H+ => Ammonium + UTP  (cytosol)
   Genes: k141_17_2

2. RNTR4_2
   Reduced FMN + UTP => DUTP + FMN C17H19N4O9P + H2O  (cytosol)
   Genes: k141_25_10

3. Pyruvate kinase(5), EC 2.7.1.40
   H+ + IDP + Phosphoenolpyruvate => ITP + Pyruvate  (cytosol)
   Genes: k141_6_11

4. RNTR3_2
   CTP + Reduced FMN => DCTP + FMN C17H19N4O9P + H2O  (cytosol)
   Genes: k141_25_10

Genes: k141_17_2, k141_6_11, k141_25_10

Subsystem: Pyrimidine metabolism